One subsystem of Lactobacillus plantarum strain ATCC 8014 (Tjmoutinho/Lactobacillus), a genome-scale metabolic model of Lactiplantibacillus plantarum: 10 reactions and 8 genes.
The model file names no subsystems; reactions are grouped by the subsystem or pathway that their identifiers have in BiGG, VMH, KEGG or MetaCyc, so a group may be only a fragment of its pathway.

1. 2-amino-4-hydroxy-6-(D-erythro-1,2,3-trihydroxypropyl)-7,8-dihydropteridine glycolaldehyde-lyase, EC 4.1.2.25
   Dihydroneopterin <-> Glycolaldehyde + 6-hydroxymethyl dihydropterin  (cytosol)
   Genes: 1590_._619_._peg_._2823

2. ATP:2-amino-4-hydroxy-6-hydroxymethyl-7,8-dihydropteridine 6'-pyrophosphotransferase, EC 2.7.6.3
   ATP + 6-hydroxymethyl dihydropterin <-> AMP + H+ + 2-Amino-4-hydroxy-6-hydroxymethyl-7-8-dihydropteridinediphosphate  (cytosol)
   Genes: 1590_._619_._peg_._2822

3. 2-amino-4-hydroxy-6-hydroxymethyl-7,8-dihydropteridine-diphosphate:4-aminobenzoate 2-amino-4-hydroxydihydropteridine-6-methenyltransferase, EC 2.5.1.15
   ABEE + 2-Amino-4-hydroxy-6-hydroxymethyl-7-8-dihydropteridinediphosphate -> PPi + H+ + Dihydropteroate  (cytosol)
   Genes: 1590_._619_._peg_._2818 or 1590_._619_._peg_._1790

4. 2-amino-4-hydroxy-6-hydroxymethyl-7,8-dihydropteridine:4-aminobenzoate 2-amino-4-hydroxydihydropteridine-6-methenyltransferase, EC 2.5.1.15
   ABEE + 6-hydroxymethyl dihydropterin <-> H2O + Dihydropteroate  (cytosol)
   Genes: 1590_._619_._peg_._2818 or 1590_._619_._peg_._1790

5. 7,8-dihydropteroate:L-glutamate ligase (ADP-forming), EC 6.3.2.12, 6.3.2.17
   ATP + L-Glutamate + Dihydropteroate -> ADP + Phosphate + H+ + Dihydrofolate  (cytosol)
   Genes: (1590_._619_._peg_._2048 or 1590_._619_._peg_._2820) and (1590_._619_._peg_._2048 or 1590_._619_._peg_._2820)

6. GTP 8,9-hydrolase, EC 3.5.4.16
   H2O + GTP -> Formamidopyrimidine nucleoside triphosphate  (cytosol)
   Genes: 1590_._619_._peg_._2821 or 1590_._619_._peg_._2848

7. formamidopyrimidine nucleoside triphosphate amidohydrolase, EC 3.5.4.16
   H2O + Formamidopyrimidine nucleoside triphosphate <-> Formate + H+ + 2,5-Diaminopyrimidine nucleoside triphosphate  (cytosol)
   Genes: 1590_._619_._peg_._2821 or 1590_._619_._peg_._2848

8. 2,5-Diaminopyrimidine nucleoside triphosphate mutase, EC 3.5.4.16
   2,5-Diaminopyrimidine nucleoside triphosphate <-> 2,5-Diamino-6-(5'-triphosphoryl-3',4'-trihydroxy-2'-oxopentyl)- amino-4-oxopyrimidine  (cytosol)
   Genes: 1590_._619_._peg_._2821 or 1590_._619_._peg_._2848

9. 2-Amino-4-hydroxy-6-(erythro-1,2,3-trihydroxypropyl) dihydropteridine triphosphate hydrolase, EC 3.5.4.16
   2,5-Diamino-6-(5'-triphosphoryl-3',4'-trihydroxy-2'-oxopentyl)- amino-4-oxopyrimidine -> H2O + 7,8-Dihydroneopterin 3'-triphosphate  (cytosol)
   Genes: 1590_._619_._peg_._2821 or 1590_._619_._peg_._2848

10. Tetrahydrofolate:L-glutamate gamma-ligase (ADP-forming), EC 6.3.2.17
   ATP + L-Glutamate + Tetrahydrofolate -> ADP + Phosphate + H+ + THF-L-glutamate  (cytosol)
   Genes: (1590_._619_._peg_._2048 or 1590_._619_._peg_._2820) and (1590_._619_._peg_._2048 or 1590_._619_._peg_._2820)

Genes: 1590_._619_._peg_._2818, 1590_._619_._peg_._1790, 1590_._619_._peg_._2823, 1590_._619_._peg_._2821, 1590_._619_._peg_._2848, 1590_._619_._peg_._2822, 1590_._619_._peg_._2048, 1590_._619_._peg_._2820

Subsystem: Folate biosynthesis